One subsystem of AGORA 1.03 Enterococcus durans ATCC 6056, a genome-scale metabolic model of Enterococcus durans ATCC 6056: 5 reactions and 7 genes.

1. Ferroxidase, EC 1.16.3.1
   4 Fe2+ + 4 H+ + O2 → 4 Fe3+ + 2 H2O  (cytosol)
   Genes: g.29871.CDS.2885 or g.29871.CDS.2852

2. flavin reductase (NAD), EC 1.5.1.36, 1.5.1.41
   H+ + NADH + Riboflavin → NAD+ + Reduced riboflavin  (cytosol)
   Genes: g.29871.CDS.610

3. GTP diphosphokinase, EC 2.7.6.5
   ATP + GTP → AMP + Guanosine 3-diphosphate 5-triphosphate + H+  (cytosol)
   Genes: g.29871.CDS.864 or (g.29871.CDS.1703 or g.29871.CDS.1300)

4. Riboflavin Kinase, EC 2.7.1.26
   ATP + Riboflavin → ADP + FMN + H+  (cytosol)
   Genes: 1140001.3.peg.165

5. FMN Adenylyltransferase, EC 2.7.7.2
   ATP + FMN + H+ → FAD + Diphosphate  (cytosol)
   Genes: 1140001.3.peg.165

Genes: g.29871.CDS.2885, g.29871.CDS.2852, g.29871.CDS.610, 1140001.3.peg.165, g.29871.CDS.864, g.29871.CDS.1703, g.29871.CDS.1300

Subsystem: Vitamin B2 metabolism